One subsystem of Lactobacillus sakei strain Probio65 (Tjmoutinho/Lactobacillus), a genome-scale metabolic model of Latilactobacillus sakei: 39 reactions and 36 genes.
The model file names no subsystems; reactions are grouped by the subsystem or pathway that their identifiers have in BiGG, VMH, KEGG or MetaCyc, so a group may be only a fragment of its pathway.

- ATP + CMP + H+ ⇌ ADP + CDP in the cytosol. ATP:CMP phosphotransferase (EC 2.7.4.14, 2.7.4.25), encoded by 1599__SBML_DOT5SBML_DOT__peg_._245.
- CDP + trdrd → H2O + dCDP + trdox in the cytosol. 2'-Deoxycytidine diphosphate:oxidized-thioredoxin 2'-oxidoreductase (EC 1.17.4.1), encoded by 1599__SBML_DOT5SBML_DOT__peg_._1121 and 1599__SBML_DOT5SBML_DOT__peg_._166 and 1599__SBML_DOT5SBML_DOT__peg_._167.
- ATP + H+ + dCMP ⇌ ADP + dCDP in the cytosol. ATP:dCMP phosphotransferase (EC 2.7.4.14, 2.7.4.25), encoded by 1599__SBML_DOT5SBML_DOT__peg_._245.
- NADPH + H+ + trdox ⇌ NADP + trdrd in the cytosol. NADPH:oxidized-thioredoxin oxidoreductase (EC 1.6.4.5, 1.8.1.9), encoded by 1599__SBML_DOT5SBML_DOT__peg_._1584 or 1599__SBML_DOT5SBML_DOT__peg_._1666.
- CTP + trdrd → H2O + dCTP + trdox in the cytosol. 2'-Deoxyuridine 5'-triphosphate:oxydized-thioredoxin 2'-oxidoreductase (EC 1.17.4.2), encoded by 1599__SBML_DOT5SBML_DOT__peg_._671.
- UTP + trdrd → H2O + dUTP + trdox in the cytosol. 2'-Deoxyuridine 5'-triphosphate:oxydized-thioredoxin 2'-oxidoreductase (EC 1.17.4.2), encoded by 1599__SBML_DOT5SBML_DOT__peg_._671.
- H2O + dUTP → PPi + 2 H+ + dUMP in the cytosol. dUTP nucleotidohydrolase (EC 3.6.1.19, 3.6.1.23), encoded by 1599__SBML_DOT5SBML_DOT__peg_._900 or 1599__SBML_DOT5SBML_DOT__peg_._653.
- ATP + Deoxyuridine ⇌ ADP + H+ + dUMP in the cytosol. ATP:deoxyuridine 5'-phosphotransferase (EC 2.7.1.21), encoded by 1599__SBML_DOT5SBML_DOT__peg_._364.
- ATP + H+ + dUMP ⇌ ADP + dUDP in the cytosol. ATP:dUMP phosphotransferase (EC 2.7.4.4, 2.7.4.9), encoded by 1599__SBML_DOT5SBML_DOT__peg_._1839.
- 5-10-Methylenetetrahydrofolate + dUMP → dTMP + Dihydrofolate in the cytosol. 5,10-Methylenetetrahydrofolate:dUMP C-methyltransferase (EC 2.1.1.45), encoded by 1599__SBML_DOT5SBML_DOT__peg_._228.
- ATP + Thymidine ⇌ ADP + H+ + dTMP in the cytosol. ATP:thymidine 5'-phosphotransferase (EC 2.7.1.21), encoded by 1599__SBML_DOT5SBML_DOT__peg_._364.
- ATP + H+ + dTMP ⇌ ADP + dTDP in the cytosol. ATP:dTMP phosphotransferase (EC 2.7.4.12, 2.7.4.13, 2.7.4.9), encoded by 1599__SBML_DOT5SBML_DOT__peg_._1492.
- UDP + trdrd → H2O + dUDP + trdox in the cytosol. 2'-Deoxyuridine 5'-diphosphate:oxidized-thioredoxin 2'-oxidoreductase (EC 1.17.4.1), encoded by 1599__SBML_DOT5SBML_DOT__peg_._1121 and 1599__SBML_DOT5SBML_DOT__peg_._166 and 1599__SBML_DOT5SBML_DOT__peg_._167.
- H2O + H+ + dCMP → NH3 + dUMP in the cytosol. dCMP aminohydrolase (EC 3.5.4.12), encoded by 1599__SBML_DOT5SBML_DOT__peg_._297.
- H2O + S-Dihydroorotate ⇌ H+ + N-Carbamoyl-L-aspartate in the cytosol. (S)-Dihydroorotate amidohydrolase (EC 3.5.2.3), encoded by 1599__SBML_DOT5SBML_DOT__peg_._179.
- ITP + Cytidine ⇌ CMP + H+ + IDP in the cytosol. ITP:cytidine 5'-phosphotransferase (EC 2.7.1.48), encoded by 1599__SBML_DOT5SBML_DOT__peg_._245.
- ITP + Uridine ⇌ H+ + IDP + UMP in the cytosol. ITP:uridine 5'-phosphotransferase (EC 2.7.1.48), encoded by 1599__SBML_DOT5SBML_DOT__peg_._586.
- GTP + Uridine ⇌ GDP + H+ + UMP in the cytosol. GTP:uridine 5'-phosphotransferase (EC 2.7.1.48), encoded by 1599__SBML_DOT5SBML_DOT__peg_._586.
- ATP + H+ + UMP ⇌ ADP + UDP in the cytosol. ATP:UMP phosphotransferase (EC 2.7.4.14, 2.7.4.22, 2.7.4.4), encoded by 1599__SBML_DOT5SBML_DOT__peg_._959 or 1599__SBML_DOT5SBML_DOT__peg_._1839.
- ATP + Uridine ⇌ ADP + H+ + UMP in the cytosol. ATP:uridine 5'-phosphotransferase (EC 2.7.1.48), encoded by 1599__SBML_DOT5SBML_DOT__peg_._586.
- GTP + Cytidine ⇌ GDP + CMP + H+ in the cytosol. GTP:cytidine 5'-phosphotransferase (EC 2.7.1.-, 2.7.1.48), encoded by 1599__SBML_DOT5SBML_DOT__peg_._586.
- H2O + ATP + L-Glutamine + UTP → ADP + Phosphate + L-Glutamate + CTP + 2 H+ in the cytosol. UTP:L-glutamine amido-ligase (ADP-forming) (EC 6.3.4.2), encoded by 1599__SBML_DOT5SBML_DOT__peg_._843.
- ATP + NH3 + UTP ⇌ ADP + Phosphate + CTP + 2 H+ in the cytosol. UTP:ammonia ligase(ADP-forming) (EC 6.3.4.2), encoded by 1599__SBML_DOT5SBML_DOT__peg_._843.
- H2O + H+ + 5-Methylcytosine → NH3 + Thymine in the cytosol. 5-Methylcytosine aminohydrolase (EC 3.5.4.1), encoded by 1599__SBML_DOT5SBML_DOT__peg_._434.
- H2O + 2 ATP + L-Glutamine + H2CO3 → 2 ADP + Phosphate + L-Glutamate + 2 H+ + Carbamoylphosphate in the cytosol. hydrogen-carbonate:L-glutamine amido-ligase (ADP-forming, carbamate-phosphorylating) (EC 6.3.5.5), encoded by 1599__SBML_DOT5SBML_DOT__peg_._180 and 1599__SBML_DOT5SBML_DOT__peg_._181.
- L-Aspartate + Carbamoylphosphate → Phosphate + H+ + N-Carbamoyl-L-aspartate in the cytosol. Carbamoyl-phosphate:L-aspartate carbamoyltransferase (EC 2.1.3.2), encoded by 1599__SBML_DOT5SBML_DOT__peg_._178.
- ATP + Cytidine ⇌ ADP + CMP + H+ in the cytosol. ATP:cytidine 5'-phosphotransferase (EC 2.7.1.-, 2.7.1.213, 2.7.1.48), encoded by 1599__SBML_DOT5SBML_DOT__peg_._586.
- UTP + Cytidine ⇌ UDP + CMP + H+ in the cytosol. UTP:cytidine 5'-phosphotransferase (EC 2.7.1.48), encoded by 1599__SBML_DOT5SBML_DOT__peg_._586.
- H2O + H+ + Deoxycytidine → NH3 + Deoxyuridine in the cytosol. Deoxycytidine aminohydrolase (EC 3.5.4.14, 3.5.4.5), encoded by 1599__SBML_DOT5SBML_DOT__peg_._1830.
- Phosphate + Deoxyuridine ⇌ Uracil + deoxyribose-1-phosphate in the cytosol. deoxyuridine:orthophosphate 2-deoxy-D-ribosyltransferase (EC 2.4.2.1, 2.4.2.23, 2.4.2.3), encoded by 1599__SBML_DOT5SBML_DOT__peg_._1955 or 1599__SBML_DOT5SBML_DOT__peg_._1959.
- Uracil + ribose-5-phosphate → H2O + Pseudouridine 5'-phosphate in the cytosol. uracil hydro-lyase (adding D-ribose 5-phosphate;pseudouridine-5'-phosphate-forming) (EC 3.2.-.-, 4.2.1.70), encoded by (1599__SBML_DOT5SBML_DOT__peg_._175 or 1599__SBML_DOT5SBML_DOT__peg_._1776 or 1599__SBML_DOT5SBML_DOT__peg_._529) and 1599__SBML_DOT5SBML_DOT__peg_._251 and 1599__SBML_DOT5SBML_DOT__peg_._643.
- Uracil + PRPP → PPi + H+ + UMP in the cytosol. UMP:diphosphate phospho-alpha-D-ribosyltransferase (EC 2.4.2.9), encoded by 1599__SBML_DOT5SBML_DOT__peg_._176 and 1599__SBML_DOT5SBML_DOT__peg_._359.
- Phosphate + Uridine ⇌ Uracil + Ribose 1-phosphate in the cytosol. Uridine:phosphate alpha-D-ribosyltransferase (EC 2.4.2.2, 2.4.2.3), encoded by 1599__SBML_DOT5SBML_DOT__peg_._1959.
- Phosphate + Cytidine ⇌ Cytosine + Ribose 1-phosphate in the cytosol. Cytidine:orthophosphate alpha-D-ribosyltransferase (EC 2.4.2.2), encoded by 1599__SBML_DOT5SBML_DOT__peg_._1959.
- H2O + H+ + Cytosine → NH3 + Uracil in the cytosol. Cytosine aminohydrolase (EC 3.5.4.1), encoded by 1599__SBML_DOT5SBML_DOT__peg_._434.
- O2 + S-Dihydroorotate → H2O2 + Orotate in the cytosol. (S)-dihydroorotate:fumarate oxidoreductase (EC 1.3.3.1, 1.3.98.1), encoded by 1599__SBML_DOT5SBML_DOT__peg_._1595.
- PRPP + Orotate → PPi + H+ + Orotidylic acid in the cytosol. Orotidine-5'-phosphate:diphosphate phospho-alpha-D-ribosyl-transferase (EC 2.4.2.10), encoded by 1599__SBML_DOT5SBML_DOT__peg_._185 or 1599__SBML_DOT5SBML_DOT__peg_._1815.
- H+ + Orotidylic acid → CO2 + UMP in the cytosol. orotidine-5'-phosphate carboxy-lyase (UMP-forming) (EC 4.1.1.23), encoded by 1599__SBML_DOT5SBML_DOT__peg_._184.
- H2O + H+ + Cytidine → NH3 + Uridine in the cytosol. Cytidine aminohydrolase (EC 3.5.4.5), encoded by 1599__SBML_DOT5SBML_DOT__peg_._1830.

Genes: 1599__SBML_DOT5SBML_DOT__peg_._245, 1599__SBML_DOT5SBML_DOT__peg_._671, 1599__SBML_DOT5SBML_DOT__peg_._184, 1599__SBML_DOT5SBML_DOT__peg_._434, 1599__SBML_DOT5SBML_DOT__peg_._297, 1599__SBML_DOT5SBML_DOT__peg_._185, 1599__SBML_DOT5SBML_DOT__peg_._1815, 1599__SBML_DOT5SBML_DOT__peg_._179, 1599__SBML_DOT5SBML_DOT__peg_._586, 1599__SBML_DOT5SBML_DOT__peg_._364, 1599__SBML_DOT5SBML_DOT__peg_._175, 1599__SBML_DOT5SBML_DOT__peg_._1776, 1599__SBML_DOT5SBML_DOT__peg_._529, 1599__SBML_DOT5SBML_DOT__peg_._251, 1599__SBML_DOT5SBML_DOT__peg_._643, 1599__SBML_DOT5SBML_DOT__peg_._176, 1599__SBML_DOT5SBML_DOT__peg_._359, 1599__SBML_DOT5SBML_DOT__peg_._843, 1599__SBML_DOT5SBML_DOT__peg_._178, 1599__SBML_DOT5SBML_DOT__peg_._180, 1599__SBML_DOT5SBML_DOT__peg_._181, 1599__SBML_DOT5SBML_DOT__peg_._1959, 1599__SBML_DOT5SBML_DOT__peg_._1839, 1599__SBML_DOT5SBML_DOT__peg_._1830, 1599__SBML_DOT5SBML_DOT__peg_._1595, 1599__SBML_DOT5SBML_DOT__peg_._1121, 1599__SBML_DOT5SBML_DOT__peg_._166, 1599__SBML_DOT5SBML_DOT__peg_._167, 1599__SBML_DOT5SBML_DOT__peg_._959, 1599__SBML_DOT5SBML_DOT__peg_._1955, 1599__SBML_DOT5SBML_DOT__peg_._900, 1599__SBML_DOT5SBML_DOT__peg_._653, 1599__SBML_DOT5SBML_DOT__peg_._1492, 1599__SBML_DOT5SBML_DOT__peg_._1584, 1599__SBML_DOT5SBML_DOT__peg_._1666, 1599__SBML_DOT5SBML_DOT__peg_._228

Subsystem: Pyrimidine metabolism